Cardiolipin Biosynthesis CL(22:5(4Z,7Z,10Z,13Z,16Z)/14:0/18:2(9Z,12Z)/22:6(4Z,7Z,10Z,13Z,16Z,19Z)) (SMP0673302)

Organism: Rattus norvegicus
Category: Metabolite Pathway / Metabolic

Summary:
Cardiolipin (CL) is an important component of the inner mitochondrial membrane where it constitutes about 20% of the total lipid composition. It is essential for the optimal function of numerous enzymes that are involved in mitochondrial energy metabolism (Wikipedia). Cardiolipin biosynthesis occurs mainly in the mitochondria, but there also exists an alternative synthesis route for CDP-diacylglycerol that takes place in the endoplasmic reticulum. This second route may supplement this pathway. All membrane-localized enzymes are coloured dark green in the image. First, dihydroxyacetone phosphate (or glycerone phosphate) from glycolysis is used by the cytosolic enzyme glycerol-3-phosphate dehydrogenase [NAD(+)] to synthesize sn-glycerol 3-phosphate. Second, the mitochondrial outer membrane enzyme glycerol-3-phosphate acyltransferase esterifies an acyl-group to the sn-1 position of sn-glycerol 3-phosphate to form 1-acyl-sn-glycerol 3-phosphate (lysophosphatidic acid or LPA). Third, the enzyme 1-acyl-sn-glycerol-3-phosphate acyltransferase converts LPA into phosphatidic acid (PA or 1,2-diacyl-sn-glycerol 3-phosphate) by esterifying an acyl-group to the sn-2 position of the glycerol backbone. PA is then transferred to the inner mitochondrial membrane to continue cardiolipin synthesis. Fourth, magnesium-dependent phosphatidate cytidylyltransferase catalyzes the conversion of PA into CDP-diacylglycerol. Fifth, CDP-diacylglycerol--glycerol-3-phosphate 3-phosphatidyltransferase synthesizes phosphatidylglycerophosphate (PGP). Sixth, phosphatidylglycerophosphatase and protein-tyrosine phosphatase dephosphorylates PGP to form phosphatidylglycerol (PG). Last, cardiolipin synthase catalyzes the synthesis of cardiolipin by transferring a phosphatidyl group from a second CDP-diacylglycerol to PG. It requires a divalent metal cation cofactor.

References:
PMID 15057822, PMID 22673903, PMID 15489334, PMID 15632090